di-trans,poly-cis-undecaprenyl phosphate biosynthesis in an organism or community that the file does not name
Subsystem of B_producta (DriesClose/Validation-PaRMMoSaHN), a genome-scale metabolic model of an organism or community that the file does not name. It holds 9 reactions and 3 genes.

- 7 Isopentenyldiphosphate + trans,trans,cis-Geranylgeranyl diphosphate => 7 PPi + 7 H+ + Bactoprenyl diphosphate in the cytosol. (2E,6E)-farnesyl-diphosphate:isopentenyl-diphosphate cistransferase (adding 8 isopentenyl units) (EC 2.5.1.31), encoded by OCPOBL_04495.
- H2O + Bactoprenyl diphosphate => Phosphate + 2 H+ + Undecaprenylphosphate in the cytosol. Undecaprenyl-diphosphate phosphohydrolase (EC 3.6.1.27), encoded by OCPOBL_02045 or OCPOBL_02275.
- H+ + Isopentenyldiphosphate + trans,trans,cis-Geranylgeranyl diphosphate => PPi + ditrans,dicis-Pentaprenyl diphosphate in the cytosol. trans,trans,cis-geranylgeranyl-diphosphate:isopentenyl-diphosphate (EC 2.5.1.31), encoded by OCPOBL_04495.
- Isopentenyldiphosphate + ditrans,dicis-Pentaprenyl diphosphate => PPi + H+ + ditrans,tricis-Hexaprenyl diphosphate in the cytosol. ditrans,dicis-pentaprenyl-diphosphate:isopentenyl-diphosphate (EC 2.5.1.31), encoded by OCPOBL_04495.
- Isopentenyldiphosphate + ditrans,tricis-Hexaprenyl diphosphate => PPi + H+ + ditrans,tetracis-Heptaprenyl diphosphate in the cytosol. ditrans,tricis-hexaprenyl-diphosphate:isopentenyl-diphosphate (EC 2.5.1.31), encoded by OCPOBL_04495.
- Isopentenyldiphosphate + ditrans,tetracis-Heptaprenyl diphosphate => PPi + H+ + ditrans,pentacis-Octaprenyl diphosphate in the cytosol. ditrans,tetracis-heptaprenyl-diphosphate:isopentenyl-diphosphate (EC 2.5.1.31), encoded by OCPOBL_04495.
- Isopentenyldiphosphate + ditrans,pentacis-Octaprenyl diphosphate => PPi + H+ + ditrans,hexacis-Nonaprenyl diphosphate in the cytosol. ditrans,pentacis-octaprenyl-diphosphate:isopentenyl-diphosphate (EC 2.5.1.31), encoded by OCPOBL_04495.
- Isopentenyldiphosphate + ditrans,hexacis-Nonaprenyl diphosphate => PPi + 3 H+ + all trans Decaprenyl diphosphate in the cytosol. ditrans,hexacis-nonaprenyl-diphosphate:isopentenyl-diphosphate (EC 2.5.1.31), encoded by OCPOBL_04495.
- Isopentenyldiphosphate + all trans Decaprenyl diphosphate => PPi + H+ + Bactoprenyl diphosphate in the cytosol. Di-trans-poly-cis-decaprenylcistransferase (EC 2.5.1.31), encoded by OCPOBL_04495.